2015_03_23_model (marichards/methanococcus): Purine metabolism
Organism: an organism or community that the file does not name
31 reactions and 24 genes.
The model file names no subsystems; reactions are grouped by the subsystem or pathway that their identifiers have in BiGG, VMH, KEGG or MetaCyc, so a group may be only a fragment of its pathway.

- Reduced thioredoxin + ATP -> Oxidized thioredoxin + H2O + dATP in the cytosol. Ribonucleotide reductase: ATP (EC 1.17.4.2), encoded by mmp0227.
- ATP + dADP <-> ADP + dATP in the cytosol. ATP:nucleoside-diphosphate phosphatransferase (EC 2.7.4.6), encoded by mmp0283.
- ATP + Inosine <-> ADP + IMP in the cytosol. ATP:inosine 5'-phosphotransferase (EC 2.7.1.73), encoded by mmp0418.
- H2O + IMP <-> FAICAR in the cytosol. IMP 1,2-hydrolase (decyclizing) (EC 3.5.4.10), encoded by mmp1373 or mmp1310.
- H2O + NAD + IMP <-> H + NADH + XMP in the cytosol. IMP:NAD+ oxidoreductase (EC 1.1.1.205), encoded by mmp0133.
- H2O + ATP + L-Glutamine + XMP -> H + PPi + L-Glutamate + AMP + GMP in the cytosol. Xanthosine-5'-phosphate:L-glutamine amido-ligase (AMP-forming) (EC 6.3.5.2), encoded by mmp0894 and mmp1445.
- ATP + Guanosine <-> ADP + GMP in the cytosol. ATP:inosine 5'-phosphotransferase (EC 2.7.1.73), encoded by mmp0418.
- L-Aspartate + GTP + IMP -> 2 H + Phosphate + Adenylosuccinate + GDP in the cytosol. IMP:L-aspartate ligase (GDP-forming) (EC 6.3.4.4), encoded by mmp1432.
- Adenylosuccinate <-> Fumarate + AMP in the cytosol. N6-(1,2-Dicarboxyethyl)AMP AMP-lyase (EC 4.3.2.2), encoded by mmp0971.
- SAICAR <-> Fumarate + AICAR in the cytosol. 1-(5'-Phosphoribosyl)-5-amino-4-(N-succinocarboxamide)-imidazole (EC 4.3.2.2), encoded by mmp0971.
- AICAR + 10-Formyltetrahydrofolate -> FAICAR + Tetrahydrofolate in the cytosol. 10-Formyltetrahydrofolate:5'-phosphoribosyl-5-amino-4- (EC 2.1.2.3), no gene assigned.
- H + N-Formyl-GAR + Tetrahydrofolate -> GAR + 10-Formyltetrahydrofolate in the cytosol. 10-Formyltetrahydrofolate:5'-phosphoribosylglycinamide (EC 2.1.2.2), encoded by mmp0178 or mmp0179.
- 5'-Phosphoribosyl-4-carboxy-5-aminoimidazole + ATP + L-Aspartate -> 2 H + Phosphate + ADP + SAICAR in the cytosol. 1-(5-Phosphoribosyl)-5-amino-4-carboxyimidazole:L-aspartate ligase (EC 6.3.2.6), encoded by mmp0540.
- H2O + ATP + L-Glutamine + N-Formyl-GAR -> H + Phosphate + ADP + 5'-Phosphoribosylformylglycinamidine + L-Glutamate in the cytosol. 5'-Phosphoribosylformylglycinamide:L-glutamine amido-ligase (EC 6.3.5.3), encoded by mmp0178 and (mmp0179 or mmp0882) and mmp0179.
- ATP + 5'-Phosphoribosylformylglycinamidine <-> H + Phosphate + ADP + AIR in the cytosol. 2-(Formamido)-N1-(5-phosphoribosyl)acetamidine cyclo-ligase (EC 6.3.3.1), encoded by mmp1254 or mmp0882.
- H2O + ADPribose -> ribose-5-phosphate + AMP in the cytosol. ADPribose ribophosphohydrolase (EC 3.6.1.13), encoded by mmp0339.
- ribose-5-phosphate + HYXN -> H2O + IMP in the cytosol. 5'-Inosinate phosphoribohydrolase (EC 3.2.2.12), no gene assigned.
- ATP + IDP <-> ADP + ITP in the cytosol. ATP:nucleoside-diphosphate phosphatransferase (EC 2.7.4.6), encoded by mmp0283.
- Reduced thioredoxin + GTP -> Oxidized thioredoxin + H2O + dGTP in the cytosol. Ribonucleotide reductase: GTP (EC 1.17.4.2), encoded by mmp0227.
- ATP + dGDP <-> ADP + dGTP in the cytosol. ATP:nucleoside-diphosphate phosphatransferase (EC 2.7.4.6), encoded by mmp0283.
- H2O + L-Glutamine + PRPP -> PPi + L-Glutamate + 5-Phosphoribosylamine in the cytosol. 5-Phosphoribosylamine:pyrophosphate phosphoribosyltransferase (EC 2.4.2.14), encoded by mmp1146.
- ATP + Glycine + 5-Phosphoribosylamine -> H + Phosphate + ADP + GAR in the cytosol. 5-Phospho-D-ribosylamine:glycine ligase (ADP-forming) (EC 6.3.4.13), encoded by mmp0392.
- H + 5'-Phosphoribosyl-4-carboxy-5-aminoimidazole -> CO2 + AIR in the cytosol. 1-(5-Phospho-D-ribosyl)-5-amino-4-imidazolecarboxylate carboxy-lyase (EC 4.1.1.21), encoded by mmp0282.
- Adenine + PRPP -> PPi + AMP in the cytosol. AMP:pyrophosphate phosphoribosyltransferase (EC 2.4.2.7, 2.4.2.8), encoded by mmp0660 or mmp0145.
- ATP -> PPi + cAMP in the cytosol. ATP pyrophosphate-lyase (cyclizing) (EC 4.6.1.1), encoded by mmp1064 or mmp1120.
- ATP + GDP <-> ADP + GTP in the cytosol. ATP:nucleoside-diphosphate phosphatransferase (EC 2.7.4.6), encoded by mmp0283.
- H2O + ATP -> H + Phosphate + ADP in the cytosol. ATP phosphohydrolase (protein-secreting) (EC 3.6.1.3, 3.6.1.5, 3.6.1.8, 3.6.1.15, 3.6.3.1, 3.6.3.2, 3.6.3.3, 3.6.3.4, 3.6.3.5, 3.6.3.6, 3.6.3.7, 3.6.3.8, 3.6.3.9, 3.6.3.10, 3.6.3.11, 3.6.3.12, 3.6.3.14, 3.6.3.15, 3.6.3.16, 3.6.3.17, 3.6.3.18, 3.6.3.19, 3.6.3.20, 3.6.3.21, 3.6.3.22, 3.6.3.23, 3.6.3.24, 3.6.3.25, 3.6.3.26, 3.6.3.27, 3.6.3.28, 3.6.3.29, 3.6.3.30, 3.6.3.31, 3.6.3.32, 3.6.3.33, 3.6.3.34, 3.6.3.35, 3.6.3.36, 3.6.3.37, 3.6.3.38, 3.6.3.39, 3.6.3.40, 3.6.3.41, 3.6.3.42, 3.6.3.43, 3.6.3.44, 3.6.3.46, 3.6.3.47, 3.6.3.48, 3.6.3.49, 3.6.3.50, 3.6.3.51, 3.6.3.52, 3.6.3.53, 3.6.4.1, 3.6.4.2, 3.6.4.3, 3.6.4.4, 3.6.4.5, 3.6.4.6, 3.6.4.7, 3.6.4.8, 3.6.4.9, 3.6.4.10, 3.6.4.11, 3.6.1.-), no gene assigned.
- H + 5-Hydroxy-2-oxo-4-ureido-2_5-dihydro-1H-imidazole-5-carboxylate -> CO2 + R-Allantoin in the cytosol. rxn04457, no gene assigned.
- H + 5-Hydroxy-2-oxo-4-ureido-2_5-dihydro-1H-imidazole-5-carboxylate -> CO2 + Allantoin in the cytosol. rxn04456 (EC 4.1.1.-), no gene assigned.
- H + ATP + Sulfate -> PPi + APS in the cytosol. ATP:sulfate adenylyltransferase (EC 2.7.7.4), encoded by mmp0941.
- ATP + Adenosine -> ADP + AMP in the cytosol. ATP:adenosine 5'-phosphotransferase (EC 2.7.1.20, 2.7.1.74), encoded by mmp0418.